Pathway: Biosynthesis of secondary metabolites - Staphylococcus nepalensis (part 1 of 2)
KEGG pathway snl01110
Organism: Staphylococcus nepalensis (Prokaryotes > Bacteria > Bacilli > Staphylococcus)
Derived from the reference map by orthology, which does not show that the pathway is active here.
Class: Pathway map

Valine/isoleucine biosynthesis, pyruvate => valine / 2-oxobutanoate => isoleucine (module M00019, complete in this genome)
(1) Pyruvate <=> (S)-2-Acetolactate. (S)-2-Acetolactate + CO2 <=> 2 Pyruvate (R00226, EC 2.2.1.6). Catalysed by acetolactate synthase I/II/III large subunit: BJD96_04575; acetolactate synthase I/III small subunit: BJD96_04570.
(2) (S)-2-Acetolactate <=> 3-Hydroxy-3-methyl-2-oxobutanoic acid (R05071, EC 1.1.1.86). Catalysed by ketol-acid reductoisomerase: BJD96_04565.
(3) 3-Hydroxy-3-methyl-2-oxobutanoic acid <=> (R)-2,3-Dihydroxy-3-methylbutanoate. (R)-2,3-Dihydroxy-3-methylbutanoate + NADP+ <=> 3-Hydroxy-3-methyl-2-oxobutanoic acid + NADPH + H+ (R04440, EC 1.1.1.86). Catalysed by ketol-acid reductoisomerase: BJD96_04565.
  Alternative to steps 2-3: (S)-2-Acetolactate => (R)-2,3-Dihydroxy-3-methylbutanoate. (R)-2,3-Dihydroxy-3-methylbutanoate + NADP+ <=> (S)-2-Acetolactate + NADPH + H+ (R04439, EC 1.1.1.86). Catalysed by ketol-acid reductoisomerase: BJD96_04565.
(4) (R)-2,3-Dihydroxy-3-methylbutanoate <=> 3-Methyl-2-oxobutanoic acid. (R)-2,3-Dihydroxy-3-methylbutanoate <=> 3-Methyl-2-oxobutanoic acid + H2O (R04441, EC 4.2.1.9). Catalysed by dihydroxy-acid dehydratase: BJD96_12850.
(5) 3-Methyl-2-oxobutanoic acid <=> L-Valine. L-Valine + 2-Oxoglutarate <=> 3-Methyl-2-oxobutanoic acid + L-Glutamate (R01214, EC 2.6.1.42). Catalysed by branched-chain amino acid aminotransferase: BJD96_12110.
(6) New starting compound: 2-Oxobutanoate <=> (S)-2-Aceto-2-hydroxybutanoate. Pyruvate + 2-Oxobutanoate <=> (S)-2-Aceto-2-hydroxybutanoate + CO2 (R08648, EC 2.2.1.6). Catalysed by acetolactate synthase I/II/III large subunit: BJD96_04575; acetolactate synthase I/III small subunit: BJD96_04570.
(7) (S)-2-Aceto-2-hydroxybutanoate <=> (R)-3-Hydroxy-3-methyl-2-oxopentanoate (R05069, EC 1.1.1.86). Catalysed by ketol-acid reductoisomerase: BJD96_04565.
(8) (R)-3-Hydroxy-3-methyl-2-oxopentanoate <=> (R)-2,3-Dihydroxy-3-methylpentanoate. (R)-2,3-Dihydroxy-3-methylpentanoate + NADP+ <=> (R)-3-Hydroxy-3-methyl-2-oxopentanoate + NADPH + H+ (R05068, EC 1.1.1.86). Catalysed by ketol-acid reductoisomerase: BJD96_04565.
(9) (R)-2,3-Dihydroxy-3-methylpentanoate <=> (S)-3-Methyl-2-oxopentanoic acid. (R)-2,3-Dihydroxy-3-methylpentanoate <=> (S)-3-Methyl-2-oxopentanoic acid + H2O (R05070, EC 4.2.1.9). Catalysed by dihydroxy-acid dehydratase: BJD96_12850.
(10) (S)-3-Methyl-2-oxopentanoic acid <=> L-Isoleucine. L-Isoleucine + 2-Oxoglutarate <=> (S)-3-Methyl-2-oxopentanoic acid + L-Glutamate (R02199, EC 2.6.1.42). Catalysed by branched-chain amino acid aminotransferase: BJD96_12110.

Riboflavin biosynthesis, plants and bacteria, GTP => riboflavin/FMN/FAD (module M00125, complete in this genome)
(1) GTP <=> 2,5-Diamino-6-(5-phospho-D-ribosylamino)pyrimidin-4(3H)-one. GTP + 4 H2O <=> Formate + 2,5-Diamino-6-(5-phospho-D-ribosylamino)pyrimidin-4(3H)-one + 2 Orthophosphate (R00425, EC 3.5.4.25). Catalysed by 3,4-dihydroxy 2-butanone 4-phosphate synthase / GTP cyclohydrolase II: BJD96_05550.
(2) 2,5-Diamino-6-(5-phospho-D-ribosylamino)pyrimidin-4(3H)-one <=> 5-Amino-6-(5'-phosphoribosylamino)uracil. 2,5-Diamino-6-(5-phospho-D-ribosylamino)pyrimidin-4(3H)-one + H2O <=> 5-Amino-6-(5'-phosphoribosylamino)uracil + Ammonia (R03459, EC 3.5.4.26). Catalysed by diaminohydroxyphosphoribosylaminopyrimidine deaminase / 5-amino-6-(5-phosphoribosylamino)uracil reductase: BJD96_05540.
(3) 5-Amino-6-(5'-phosphoribosylamino)uracil <=> 5-Amino-6-(5'-phospho-D-ribitylamino)uracil. 5-Amino-6-(5'-phospho-D-ribitylamino)uracil + NADP+ <=> 5-Amino-6-(5'-phosphoribosylamino)uracil + NADPH + H+ (R03458, EC 1.1.1.193). Catalysed by diaminohydroxyphosphoribosylaminopyrimidine deaminase / 5-amino-6-(5-phosphoribosylamino)uracil reductase: BJD96_05540.
(4) 5-Amino-6-(5'-phospho-D-ribitylamino)uracil <=> 5-Amino-6-(1-D-ribitylamino)uracil. 5-Amino-6-(5'-phospho-D-ribitylamino)uracil + H2O <=> 5-Amino-6-(1-D-ribitylamino)uracil + Orthophosphate (R07280, EC 3.1.3.104). Catalysed by 5-amino-6-(5-phospho-D-ribitylamino)uracil phosphatase: BJD96_09990.
(5) New starting compound: D-Ribulose 5-phosphate <=> L-3,4-Dihydroxybutan-2-one 4-phosphate. D-Ribulose 5-phosphate <=> L-3,4-Dihydroxybutan-2-one 4-phosphate + Formate (R07281, EC 4.1.99.12). Catalysed by 3,4-dihydroxy 2-butanone 4-phosphate synthase / GTP cyclohydrolase II: BJD96_05550.
(6) 5-Amino-6-(1-D-ribitylamino)uracil + L-3,4-Dihydroxybutan-2-one 4-phosphate <=> 6,7-Dimethyl-8-(D-ribityl)lumazine. 5-Amino-6-(1-D-ribitylamino)uracil + L-3,4-Dihydroxybutan-2-one 4-phosphate <=> 6,7-Dimethyl-8-(D-ribityl)lumazine + 2 H2O + Orthophosphate (R04457, EC 2.5.1.78). Catalysed by 6,7-dimethyl-8-ribityllumazine synthase: BJD96_05555.
(7) 6,7-Dimethyl-8-(D-ribityl)lumazine <=> Riboflavin. 2 6,7-Dimethyl-8-(D-ribityl)lumazine <=> Riboflavin + 5-Amino-6-(1-D-ribitylamino)uracil (R00066, EC 2.5.1.9). Catalysed by riboflavin synthase: BJD96_05545.
(8) Riboflavin <=> FMN. ATP + Riboflavin <=> ADP + FMN (R00549, EC 2.7.1.26). Catalysed by riboflavin kinase / FMN adenylyltransferase: BJD96_08290.
(9) FMN <=> FAD. ATP + FMN <=> Diphosphate + FAD (R00161, EC 2.7.7.2). Catalysed by riboflavin kinase / FMN adenylyltransferase: BJD96_08290.

Menaquinone biosynthesis, chorismate (+ polyprenyl-PP) => menaquinol (module M00116, complete in this genome)
(1) Chorismate <=> Isochorismate (R01717, EC 5.4.4.2). Catalysed by menaquinone-specific isochorismate synthase: BJD96_09700.
(2) Isochorismate <=> 2-Succinyl-5-enolpyruvyl-6-hydroxy-3-cyclohexene-1-carboxylate. Isochorismate + 2-Oxoglutarate <=> 2-Succinyl-5-enolpyruvyl-6-hydroxy-3-cyclohexene-1-carboxylate + CO2 (R08165, EC 2.2.1.9). Catalysed by 2-succinyl-5-enolpyruvyl-6-hydroxy-3-cyclohexene-1-carboxylate synthase: BJD96_09695.
(3) 2-Succinyl-5-enolpyruvyl-6-hydroxy-3-cyclohexene-1-carboxylate <=> (1R,6R)-6-Hydroxy-2-succinylcyclohexa-2,4-diene-1-carboxylate. 2-Succinyl-5-enolpyruvyl-6-hydroxy-3-cyclohexene-1-carboxylate <=> (1R,6R)-6-Hydroxy-2-succinylcyclohexa-2,4-diene-1-carboxylate + Pyruvate (R08166, EC 4.2.99.20). Catalysed by 2-succinyl-6-hydroxy-2,4-cyclohexadiene-1-carboxylate synthase: BJD96_09690.
(4) (1R,6R)-6-Hydroxy-2-succinylcyclohexa-2,4-diene-1-carboxylate <=> 2-Succinylbenzoate. 2-Succinylbenzoate + H2O <=> (1R,6R)-6-Hydroxy-2-succinylcyclohexa-2,4-diene-1-carboxylate (R04031, EC 4.2.1.113). Catalysed by o-succinylbenzoate synthase: BJD96_05435.
(5) 2-Succinylbenzoate <=> 2-Succinylbenzoyl-CoA. ATP + 2-Succinylbenzoate + CoA <=> AMP + Diphosphate + 2-Succinylbenzoyl-CoA (R04030, EC 6.2.1.26). Catalysed by o-succinylbenzoate---CoA ligase: BJD96_05430.
(6) 2-Succinylbenzoyl-CoA <=> 1,4-Dihydroxy-2-naphthoyl-CoA. 2-Succinylbenzoyl-CoA <=> 1,4-Dihydroxy-2-naphthoyl-CoA + H2O (R07263, EC 4.1.3.36). Catalysed by naphthoate synthase: BJD96_09685.
(7) 1,4-Dihydroxy-2-naphthoyl-CoA <=> 1,4-Dihydroxy-2-naphthoate. 1,4-Dihydroxy-2-naphthoyl-CoA + H2O <=> 1,4-Dihydroxy-2-naphthoate + CoA (R07262, EC 3.1.2.28). Catalysed by 1,4-dihydroxy-2-naphthoyl-CoA hydrolase: BJD96_10140.
(8) 1,4-Dihydroxy-2-naphthoate + all-trans-Polyprenyl diphosphate <=> Demethylmenaquinol. all-trans-Polyprenyl diphosphate + 1,4-Dihydroxy-2-naphthoate <=> Demethylmenaquinol + Diphosphate + CO2 (R10757, EC 2.5.1.74). Catalysed by 1,4-dihydroxy-2-naphthoate polyprenyltransferase: BJD96_09705.
(9) Demethylmenaquinol <=> Menaquinol. Demethylmenaquinol + S-Adenosyl-L-methionine <=> Menaquinol + S-Adenosyl-L-homocysteine (R09736, EC 2.1.1.163). Catalysed by demethylmenaquinone methyltransferase / 2-methoxy-6-polyprenyl-1,4-benzoquinol methylase: BJD96_06945.

Siroheme biosynthesis, glutamyl-tRNA => siroheme (module M00846, complete in this genome)
(1) L-Glutamyl-tRNA(Glu) <=> (S)-4-Amino-5-oxopentanoate. L-Glutamyl-tRNA(Glu) + NADPH + H+ <=> (S)-4-Amino-5-oxopentanoate + tRNA(Glu) + NADP+ (R04109, EC 1.2.1.70). Catalysed by glutamyl-tRNA reductase: BJD96_06025.
(2) (S)-4-Amino-5-oxopentanoate <=> 5-Aminolevulinate. 5-Aminolevulinate <=> (S)-4-Amino-5-oxopentanoate (R02272, EC 5.4.3.8). Catalysed by glutamate-1-semialdehyde 2,1-aminomutase: BJD96_05045, BJD96_06050.
(3) 5-Aminolevulinate <=> Porphobilinogen. 2 5-Aminolevulinate <=> Porphobilinogen + 2 H2O (R00036, EC 4.2.1.24). Catalysed by porphobilinogen synthase: BJD96_06045.
(4) Porphobilinogen <=> Hydroxymethylbilane. 4 Porphobilinogen + H2O <=> Hydroxymethylbilane + 4 Ammonia (R00084, EC 2.5.1.61). Catalysed by hydroxymethylbilane synthase: BJD96_06035.
(5) Hydroxymethylbilane <=> Uroporphyrinogen III. Hydroxymethylbilane <=> Uroporphyrinogen III + H2O (R03165, EC 4.2.1.75). Catalysed by uroporphyrinogen-III synthase: BJD96_06040.
(6) Uroporphyrinogen III <=> Precorrin 2. 2 S-Adenosyl-L-methionine + Uroporphyrinogen III <=> 2 S-Adenosyl-L-homocysteine + Precorrin 2 (R03194, EC 2.1.1.107). Catalysed by uroporphyrin-III C-methyltransferase: BJD96_02805, BJD96_13515.
(7) Precorrin 2 <=> Sirohydrochlorin. Precorrin 2 + NAD+ <=> Sirohydrochlorin + NADH + H+ (R03947, EC 1.3.1.76). Catalysed by precorrin-2 dehydrogenase: BJD96_02790, BJD96_13505.
(8) Sirohydrochlorin <=> Siroheme. Siroheme + 2 H+ <=> Fe2+ + Sirohydrochlorin (R02864, EC 4.99.1.4). Catalysed by sirohydrochlorin ferrochelatase: BJD96_13510.

Shikimate pathway, phosphoenolpyruvate + erythrose-4P => chorismate (module M00022, complete in this genome)
(1) Phosphoenolpyruvate + D-Erythrose 4-phosphate <=> 2-Dehydro-3-deoxy-D-arabino-heptonate 7-phosphate. Phosphoenolpyruvate + D-Erythrose 4-phosphate + H2O <=> 2-Dehydro-3-deoxy-D-arabino-heptonate 7-phosphate + Orthophosphate (R01826, EC 2.5.1.54). Catalysed by 3-deoxy-7-phosphoheptulonate synthase / chorismate mutase: BJD96_05695.
(2) 2-Dehydro-3-deoxy-D-arabino-heptonate 7-phosphate <=> 3-Dehydroquinate. 2-Dehydro-3-deoxy-D-arabino-heptonate 7-phosphate <=> 3-Dehydroquinate + Orthophosphate (R03083, EC 4.2.3.4). Catalysed by 3-dehydroquinate synthase: BJD96_06965.
(3) 3-Dehydroquinate <=> 3-Dehydroshikimate. 3-Dehydroquinate <=> 3-Dehydroshikimate + H2O (R03084, EC 4.2.1.10). Catalysed by 3-dehydroquinate dehydratase I: BJD96_10650.
(4) 3-Dehydroshikimate <=> Shikimate. Shikimate + NADP+ <=> 3-Dehydroshikimate + NADPH + H+ (R02413, EC 1.1.1.25). Catalysed by shikimate dehydrogenase: BJD96_06370.
(5) Shikimate <=> Shikimate 3-phosphate. ATP + Shikimate <=> ADP + Shikimate 3-phosphate (R02412, EC 2.7.1.71). Catalysed by shikimate kinase: BJD96_06660.
(6) Shikimate 3-phosphate <=> 5-O-(1-Carboxyvinyl)-3-phosphoshikimate. Phosphoenolpyruvate + Shikimate 3-phosphate <=> Orthophosphate + 5-O-(1-Carboxyvinyl)-3-phosphoshikimate (R03460, EC 2.5.1.19). Catalysed by 3-phosphoshikimate 1-carboxyvinyltransferase: BJD96_06970.
(7) 5-O-(1-Carboxyvinyl)-3-phosphoshikimate <=> Chorismate. 5-O-(1-Carboxyvinyl)-3-phosphoshikimate <=> Chorismate + Orthophosphate (R01714, EC 4.2.3.5). Catalysed by chorismate synthase: BJD96_06960.

Tryptophan biosynthesis, chorismate => tryptophan (module M00023, complete in this genome)
(1) Chorismate <=> Anthranilate. Chorismate + Ammonia <=> Anthranilate + Pyruvate + H2O (R00985, EC 4.1.3.27). Catalysed by anthranilate synthase component I: BJD96_07495; anthranilate synthase component II: BJD96_07490. Alternatively: Chorismate + L-Glutamine <=> Anthranilate + Pyruvate + L-Glutamate (R00986, EC 4.1.3.27). Catalysed by anthranilate synthase component I: BJD96_07495; anthranilate synthase component II: BJD96_07490.
(2) Anthranilate <=> N-(5-Phospho-D-ribosyl)anthranilate. N-(5-Phospho-D-ribosyl)anthranilate + Diphosphate <=> Anthranilate + 5-Phospho-alpha-D-ribose 1-diphosphate (R01073, EC 2.4.2.18). Catalysed by anthranilate phosphoribosyltransferase: BJD96_07485.
(3) N-(5-Phospho-D-ribosyl)anthranilate <=> 1-(2-Carboxyphenylamino)-1-deoxy-D-ribulose 5-phosphate (R03509, EC 5.3.1.24). Catalysed by phosphoribosylanthranilate isomerase: BJD96_07475.
(4) 1-(2-Carboxyphenylamino)-1-deoxy-D-ribulose 5-phosphate <=> Indoleglycerol phosphate. 1-(2-Carboxyphenylamino)-1-deoxy-D-ribulose 5-phosphate <=> Indoleglycerol phosphate + CO2 + H2O (R03508, EC 4.1.1.48). Catalysed by indole-3-glycerol phosphate synthase: BJD96_07480.
(5) Indoleglycerol phosphate <=> L-Tryptophan. L-Serine + Indoleglycerol phosphate <=> L-Tryptophan + D-Glyceraldehyde 3-phosphate + H2O (R02722, EC 4.2.1.20). Catalysed by tryptophan synthase alpha chain: BJD96_07465; tryptophan synthase beta chain: BJD96_07470.

Threonine biosynthesis, aspartate => homoserine => threonine (module M00018, complete in this genome)
(1) L-Aspartate <=> 4-Phospho-L-aspartate. ATP + L-Aspartate <=> ADP + 4-Phospho-L-aspartate (R00480, EC 2.7.2.4). Catalysed by aspartate kinase: BJD96_07325, BJD96_08035.
(2) 4-Phospho-L-aspartate <=> L-Aspartate 4-semialdehyde. L-Aspartate 4-semialdehyde + Orthophosphate + NADP+ <=> 4-Phospho-L-aspartate + NADPH + H+ (R02291, EC 1.2.1.11). Catalysed by aspartate-semialdehyde dehydrogenase: BJD96_07320.
(3) L-Aspartate 4-semialdehyde <=> L-Homoserine. L-Homoserine + NAD+ <=> L-Aspartate 4-semialdehyde + NADH + H+ (R01773, EC 1.1.1.3). Catalysed by homoserine dehydrogenase: BJD96_08030. Alternatively: L-Homoserine + NADP+ <=> L-Aspartate 4-semialdehyde + NADPH + H+ (R01775, EC 1.1.1.3). Catalysed by homoserine dehydrogenase: BJD96_08030.
(4) L-Homoserine <=> O-Phospho-L-homoserine. ATP + L-Homoserine <=> ADP + O-Phospho-L-homoserine (R01771, EC 2.7.1.39). Catalysed by homoserine kinase: BJD96_08020.
(5) O-Phospho-L-homoserine <=> L-Threonine. O-Phospho-L-homoserine + H2O <=> L-Threonine + Orthophosphate (R01466, EC 4.2.3.1). Catalysed by threonine synthase: BJD96_08025.

Staphyloxanthin biosynthesis, bacteria, farnesyl-PP => staphyloxanthin (module M01038, complete in this genome)
(1) trans,trans-Farnesyl diphosphate <=> Presqualene diphosphate. 2 trans,trans-Farnesyl diphosphate <=> Diphosphate + Presqualene diphosphate (R00702, EC 2.5.1.21, 2.5.1.96). Catalysed by farnesyl-diphosphate farnesyltransferase: BJD96_06085; 4,4'-diapophytoene synthase: BJD96_00595.
(2) Presqualene diphosphate <=> 4,4'-Diapophytoene. Presqualene diphosphate <=> 4,4'-Diapophytoene + Diphosphate (R09793, EC 2.5.1.96). Catalysed by 4,4'-diapophytoene synthase: BJD96_00595.
(3) 4,4'-Diapophytoene <=> 4,4'-Diaponeurosporene. 4,4'-Diapophytoene + 3 FAD <=> 4,4'-Diaponeurosporene + 3 FADH2 (R07653, EC 1.3.8.2). Catalysed by 4,4'-diapophytoene desaturase: BJD96_00600.
(4) 4,4'-Diaponeurosporene => 4,4'-Diaponeurosporen-4-al. 4,4'-Diaponeurosporene + 2 Reduced acceptor + 2 Oxygen <=> 4,4'-Diaponeurosporen-4-al + 2 Acceptor + 3 H2O (R09727, EC 1.14.99.44). Catalysed by diapolycopene oxygenase: BJD96_00585.
(5) 4,4'-Diaponeurosporen-4-al => 4,4'-Diaponeurosporenic acid. 4,4'-Diaponeurosporen-4-al + Reduced acceptor + Oxygen <=> 4,4'-Diaponeurosporenic acid + Acceptor + H2O (R09728, EC 1.2.99.-). Catalysed by 4,4'-diapolycopenoate synthase / 4,4'-diaponeurosporenal dehydrogenase: BJD96_04780; diapolycopene oxygenase: BJD96_00585.
(6) 4,4'-Diaponeurosporenic acid <=> Glucosyl-4,4'-diaponeurosporenoate (R07655, EC 2.4.1.-). Catalysed by 4,4'-diaponeurosporenoate glycosyltransferase: BJD96_00590.
(7) Glucosyl-4,4'-diaponeurosporenoate <=> Staphyloxanthin (R07656, EC 2.3.1.-). Catalysed by glycosyl-4,4'-diaponeurosporenoate acyltransferase: BJD96_00580.

Leucine biosynthesis, 2-oxoisovalerate => 2-oxoisocaproate (module M00432, complete in this genome)
(1) 3-Methyl-2-oxobutanoic acid + Acetyl-CoA <=> alpha-Isopropylmalate. alpha-Isopropylmalate + CoA <=> Acetyl-CoA + 3-Methyl-2-oxobutanoic acid + H2O (R01213, EC 2.3.3.13). Catalysed by 2-isopropylmalate synthase: BJD96_04560.
(2) alpha-Isopropylmalate <=> (2R,3S)-3-Isopropylmalate. alpha-Isopropylmalate <=> 2-Isopropylmaleate + H2O (R03968, EC 4.2.1.33). Catalysed by 3-isopropylmalate/(R)-2-methylmalate dehydratase large subunit: BJD96_04550; 3-isopropylmalate/(R)-2-methylmalate dehydratase small subunit: BJD96_04545. Then: (2R,3S)-3-Isopropylmalate <=> 2-Isopropylmaleate + H2O (R04001, EC 4.2.1.33). Catalysed by 3-isopropylmalate/(R)-2-methylmalate dehydratase large subunit: BJD96_04550; 3-isopropylmalate/(R)-2-methylmalate dehydratase small subunit: BJD96_04545.
(3) (2R,3S)-3-Isopropylmalate => 4-Methyl-2-oxopentanoate. (2R,3S)-3-Isopropylmalate + NAD+ <=> (2S)-2-Isopropyl-3-oxosuccinate + NADH + H+ (R04426, EC 1.1.1.85). Catalysed by 3-isopropylmalate dehydrogenase: BJD96_04555. Then: 4-Methyl-2-oxopentanoate + CO2 <=> (2S)-2-Isopropyl-3-oxosuccinate (R01652). Non-enzymatic.

C10-C20 isoprenoid biosynthesis, bacteria (module M00364, complete in this genome)
(1) Dimethylallyl diphosphate + Isopentenyl diphosphate <=> Geranyl diphosphate. Dimethylallyl diphosphate + Isopentenyl diphosphate <=> Diphosphate + Geranyl diphosphate (R01658, EC 2.5.1.1). Catalysed by geranylgeranyl diphosphate synthase, type II: BJD96_06740.
(2) Geranyl diphosphate + Isopentenyl diphosphate <=> trans,trans-Farnesyl diphosphate. Geranyl diphosphate + Isopentenyl diphosphate <=> Diphosphate + trans,trans-Farnesyl diphosphate (R02003, EC 2.5.1.10). Catalysed by geranylgeranyl diphosphate synthase, type II: BJD96_06740.
(3) trans,trans-Farnesyl diphosphate + Isopentenyl diphosphate <=> Geranylgeranyl diphosphate. trans,trans-Farnesyl diphosphate + Isopentenyl diphosphate <=> Diphosphate + Geranylgeranyl diphosphate (R02061, EC 2.5.1.29). Catalysed by geranylgeranyl diphosphate synthase, type II: BJD96_06740.

Staphyloferrin A biosynthesis, L-ornithine => staphyloferrin A (module M00876, complete in this genome)
(1) L-Ornithine <=> D-Ornithine (R00672, EC 5.1.1.12). Catalysed by ornithine racemase: BJD96_03865.
(2) D-Ornithine + Citrate <=> N5-Citryl-D-ornithine. D-Ornithine + Citrate + ATP <=> N5-Citryl-D-ornithine + AMP + Diphosphate (R12353, EC 6.3.2.58). Catalysed by D-ornithine---citrate ligase: BJD96_03850.
(3) N5-Citryl-D-ornithine + Citrate <=> Staphyloferrin A. N5-Citryl-D-ornithine + Citrate + ATP <=> Staphyloferrin A + AMP + Diphosphate (R12354, EC 6.3.2.57). Catalysed by staphyloferrin A synthase: BJD96_03860.

Cysteine biosynthesis, serine => cysteine (module M00021, complete in this genome)
(1) L-Serine <=> O-Acetyl-L-serine. L-Serine + Acetyl-CoA <=> O-Acetyl-L-serine + CoA (R00586, EC 2.3.1.30). Catalysed by serine O-acetyltransferase: BJD96_12390.
(2) O-Acetyl-L-serine + Hydrogen sulfide <=> L-Cysteine. O-Acetyl-L-serine + Hydrogen sulfide <=> L-Cysteine + Acetate (R00897, EC 2.5.1.47). Catalysed by cysteine synthase: BJD96_12550.

Histidine biosynthesis, PRPP => histidine (module M00026, partly present)
(1) 5-Phospho-alpha-D-ribose 1-diphosphate <=> 1-(5-Phospho-D-ribosyl)-ATP. 1-(5-Phospho-D-ribosyl)-ATP + Diphosphate <=> ATP + 5-Phospho-alpha-D-ribose 1-diphosphate (R01071, EC 2.4.2.17). Catalysed by ATP phosphoribosyltransferase: BJD96_02520.
(2) 1-(5-Phospho-D-ribosyl)-ATP <=> Phosphoribosyl-AMP. 1-(5-Phospho-D-ribosyl)-ATP + H2O <=> Phosphoribosyl-AMP + Diphosphate (R04035, EC 3.6.1.31). Catalysed by phosphoribosyl-AMP cyclohydrolase / phosphoribosyl-ATP pyrophosphohydrolase: BJD96_02485.
(3) Phosphoribosyl-AMP <=> 5-(5-Phospho-D-ribosylaminoformimino)-1-(5-phosphoribosyl)-imidazole-4-carboxamide. Phosphoribosyl-AMP + H2O <=> 5-(5-Phospho-D-ribosylaminoformimino)-1-(5-phosphoribosyl)-imidazole-4-carboxamide (R04037, EC 3.5.4.19). Catalysed by phosphoribosyl-AMP cyclohydrolase / phosphoribosyl-ATP pyrophosphohydrolase: BJD96_02485.
(4) 5-(5-Phospho-D-ribosylaminoformimino)-1-(5-phosphoribosyl)-imidazole-4-carboxamide <=> N-(5'-Phospho-D-1'-ribulosylformimino)-5-amino-1-(5''-phospho-D-ribosyl)-4-imidazolecarboxamide (R04640, EC 5.3.1.16). Catalysed by phosphoribosylformimino-5-aminoimidazole carboxamide ribotide isomerase: BJD96_02495.
(5) N-(5'-Phospho-D-1'-ribulosylformimino)-5-amino-1-(5''-phospho-D-ribosyl)-4-imidazolecarboxamide <=> D-erythro-1-(Imidazol-4-yl)glycerol 3-phosphate. N-(5'-Phospho-D-1'-ribulosylformimino)-5-amino-1-(5''-phospho-D-ribosyl)-4-imidazolecarboxamide + L-Glutamine <=> D-erythro-1-(Imidazol-4-yl)glycerol 3-phosphate + 1-(5'-Phosphoribosyl)-5-amino-4-imidazolecarboxamide + L-Glutamate (R04558, EC 4.3.2.10). Catalysed by imidazole glycerol-phosphate synthase subunit HisF: BJD96_02490; imidazole glycerol-phosphate synthase subunit HisH: BJD96_02500.
(6) D-erythro-1-(Imidazol-4-yl)glycerol 3-phosphate <=> 3-(Imidazol-4-yl)-2-oxopropyl phosphate. D-erythro-1-(Imidazol-4-yl)glycerol 3-phosphate <=> 3-(Imidazol-4-yl)-2-oxopropyl phosphate + H2O (R03457, EC 4.2.1.19). Catalysed by imidazoleglycerol-phosphate dehydratase: BJD96_02505.
(7) 3-(Imidazol-4-yl)-2-oxopropyl phosphate <=> L-Histidinol phosphate. L-Histidinol phosphate + 2-Oxoglutarate <=> 3-(Imidazol-4-yl)-2-oxopropyl phosphate + L-Glutamate (R03243, EC 2.6.1.9). Catalysed by histidinol-phosphate aminotransferase: BJD96_02510, BJD96_11250.
(8) L-Histidinol phosphate <=> L-Histidinol. Reaction R03013. No gene is listed for this step.
(9) L-Histidinol <=> L-Histidinal. L-Histidinol + NAD+ <=> L-Histidinal + NADH + H+ (R03012, EC 1.1.1.23). Catalysed by histidinol dehydrogenase: BJD96_02515.
(10) L-Histidinal <=> L-Histidine. L-Histidinal + H2O + NAD+ <=> L-Histidine + NADH + H+ (R01163, EC 1.1.1.23). Catalysed by histidinol dehydrogenase: BJD96_02515.

Heme biosynthesis, plants and bacteria, glutamate => heme (module M00121, partly present)
(1) L-Glutamate <=> L-Glutamyl-tRNA(Glu). Reaction R05578. No gene is listed for this step.
(2) L-Glutamyl-tRNA(Glu) <=> (S)-4-Amino-5-oxopentanoate. Reaction R04109 (BJD96_06025), as in step 1 of module M00846.
(3) (S)-4-Amino-5-oxopentanoate <=> 5-Aminolevulinate. Reaction R02272 (BJD96_05045, BJD96_06050), as in step 2 of module M00846.
(4) 5-Aminolevulinate <=> Porphobilinogen. Reaction R00036 (BJD96_06045), as in step 3 of module M00846.
(5) Porphobilinogen <=> Hydroxymethylbilane. Reaction R00084 (BJD96_06035), as in step 4 of module M00846.
(6) Hydroxymethylbilane <=> Uroporphyrinogen III. Reaction R03165 (BJD96_06040), as in step 5 of module M00846.
(7) Uroporphyrinogen III <=> Coproporphyrinogen III. Uroporphyrinogen III <=> Coproporphyrinogen III + 4 CO2 (R03197, EC 4.1.1.37). Catalysed by uroporphyrinogen decarboxylase: BJD96_05360.
(8) Coproporphyrinogen III <=> Protoporphyrinogen IX. Reaction R03220 or R06895. No gene is listed for this step.
(9) Protoporphyrinogen IX <=> Protoporphyrin. Protoporphyrinogen IX + 3 Oxygen <=> Protoporphyrin + 3 Hydrogen peroxide (R03222, EC 1.3.3.4). Catalysed by protoporphyrinogen/coproporphyrinogen III oxidase: BJD96_05370.
(10) Protoporphyrin <=> Heme. Protoporphyrin + Fe2+ <=> Heme + 2 H+ (R00310, EC 4.98.1.1). Catalysed by protoporphyrin/coproporphyrin ferrochelatase: BJD96_05365.

Lysine biosynthesis, DAP aminotransferase pathway, aspartate => lysine (module M00527, partly present)
(1) L-Aspartate <=> 4-Phospho-L-aspartate. Reaction R00480 (BJD96_07325, BJD96_08035), as in step 1 of module M00018.
(2) 4-Phospho-L-aspartate <=> L-Aspartate 4-semialdehyde. Reaction R02291 (BJD96_07320), as in step 2 of module M00018.
(3) L-Aspartate 4-semialdehyde <=> (2S,4S)-4-Hydroxy-2,3,4,5-tetrahydrodipicolinate. L-Aspartate 4-semialdehyde + Pyruvate <=> (2S,4S)-4-Hydroxy-2,3,4,5-tetrahydrodipicolinate + H2O (R10147, EC 4.3.3.7). Catalysed by 4-hydroxy-tetrahydrodipicolinate synthase: BJD96_07315.
(4) (2S,4S)-4-Hydroxy-2,3,4,5-tetrahydrodipicolinate <=> 2,3,4,5-Tetrahydrodipicolinate. 2,3,4,5-Tetrahydrodipicolinate + NAD+ + H2O <=> (2S,4S)-4-Hydroxy-2,3,4,5-tetrahydrodipicolinate + NADH + H+ (R04198, EC 1.17.1.8). Catalysed by 4-hydroxy-tetrahydrodipicolinate reductase: BJD96_07310. Alternatively: 2,3,4,5-Tetrahydrodipicolinate + NADP+ + H2O <=> (2S,4S)-4-Hydroxy-2,3,4,5-tetrahydrodipicolinate + NADPH + H+ (R04199, EC 1.17.1.8). Catalysed by 4-hydroxy-tetrahydrodipicolinate reductase: BJD96_07310.
(5) 2,3,4,5-Tetrahydrodipicolinate <=> LL-2,6-Diaminoheptanedioate. Reaction R07613. No gene is listed for this step.
(6) LL-2,6-Diaminoheptanedioate <=> meso-2,6-Diaminoheptanedioate. Reaction R02735. No gene is listed for this step.
(7) meso-2,6-Diaminoheptanedioate <=> L-Lysine. meso-2,6-Diaminoheptanedioate <=> L-Lysine + CO2 (R00451, EC 4.1.1.20). Catalysed by diaminopimelate decarboxylase: BJD96_07290.

C5 isoprenoid biosynthesis, mevalonate pathway (module M00095, partly present)
(1) Acetyl-CoA <=> Acetoacetyl-CoA. 2 Acetyl-CoA <=> CoA + Acetoacetyl-CoA (R00238, EC 2.3.1.16, 2.3.1.9). Catalysed by acetyl-CoA C-acetyltransferase: BJD96_02060, BJD96_12020; acetyl-CoA acyltransferase: BJD96_13670.
(2) Acetoacetyl-CoA + Acetyl-CoA <=> (S)-3-Hydroxy-3-methylglutaryl-CoA. (S)-3-Hydroxy-3-methylglutaryl-CoA + CoA <=> Acetyl-CoA + H2O + Acetoacetyl-CoA (R01978, EC 2.3.3.10). Catalysed by hydroxymethylglutaryl-CoA synthase: BJD96_02055.
(3) (S)-3-Hydroxy-3-methylglutaryl-CoA <=> (R)-Mevalonate. Reaction R02082. No gene is listed for this step.
(4) (R)-Mevalonate <=> (R)-5-Phosphomevalonate. ATP + (R)-Mevalonate <=> ADP + (R)-5-Phosphomevalonate (R02245, EC 2.7.1.36). Catalysed by mevalonate kinase: BJD96_11930.
(5) (R)-5-Phosphomevalonate <=> (R)-5-Diphosphomevalonate. ATP + (R)-5-Phosphomevalonate <=> ADP + (R)-5-Diphosphomevalonate (R03245, EC 2.7.4.2). Catalysed by phosphomevalonate kinase: BJD96_11920.
(6) (R)-5-Diphosphomevalonate <=> Isopentenyl diphosphate. ATP + (R)-5-Diphosphomevalonate <=> ADP + Orthophosphate + Isopentenyl diphosphate + CO2 (R01121, EC 4.1.1.33). Catalysed by diphosphomevalonate decarboxylase: BJD96_11925.
(7) Isopentenyl diphosphate <=> Dimethylallyl diphosphate (R01123, EC 5.3.3.2). Catalysed by isopentenyl-diphosphate Delta-isomerase: BJD96_03105.

Ornithine-ammonia cycle (module M00978, partly present)
(1) Ammonia <=> L-Glutamine. ATP + L-Glutamate + Ammonia <=> ADP + Orthophosphate + L-Glutamine (R00253, EC 6.3.1.2). Catalysed by glutamine synthetase: BJD96_08090.
(2) L-Glutamine <=> Carbamoyl phosphate. 2 ATP + L-Glutamine + HCO3- + H2O <=> 2 ADP + Orthophosphate + L-Glutamate + Carbamoyl phosphate (R00575, EC 6.3.5.5). Catalysed by carbamoyl-phosphate synthase large subunit: BJD96_09030; carbamoyl-phosphate synthase small subunit: BJD96_09035.
(3) Carbamoyl phosphate <=> L-Citrulline. Carbamoyl phosphate + L-Ornithine <=> Orthophosphate + L-Citrulline (R01398, EC 2.1.3.3). Catalysed by ornithine carbamoyltransferase: BJD96_01585.
(4) L-Citrulline <=> N-(L-Arginino)succinate. ATP + L-Citrulline + L-Aspartate <=> AMP + Diphosphate + N-(L-Arginino)succinate (R01954, EC 6.3.4.5). Catalysed by argininosuccinate synthase: BJD96_10055.
(5) N-(L-Arginino)succinate <=> L-Arginine. N-(L-Arginino)succinate <=> Fumarate + L-Arginine (R01086, EC 4.3.2.1). Catalysed by argininosuccinate lyase: BJD96_10060.
(6) L-Arginine <=> CO2 + Ammonia. Reaction R13308. No gene is listed for this step.

Glyoxylate cycle (module M00012, partly present)
(1) Acetyl-CoA + Oxaloacetate <=> Citrate. Citrate + CoA <=> Acetyl-CoA + H2O + Oxaloacetate (R00351, EC 2.3.3.5). Catalysed by 2-methylcitrate synthase: BJD96_05915.
(2) Citrate <=> cis-Aconitate. Citrate <=> cis-Aconitate + H2O (R01325, EC 4.2.1.3). Catalysed by aconitate hydratase A / 2-methylisocitrate dehydratase: BJD96_07605.
(3) cis-Aconitate <=> Isocitrate. Isocitrate <=> cis-Aconitate + H2O (R01900, EC 4.2.1.3). Catalysed by aconitate hydratase A / 2-methylisocitrate dehydratase: BJD96_07605.
(4) Isocitrate <=> Glyoxylate. Reaction R00479. No gene is listed for this step.
(5) Acetyl-CoA + Glyoxylate => (S)-Malate. Reaction R00472 or R00473 then R10612. No gene is listed for this step.
(6) (S)-Malate <=> Oxaloacetate. (S)-Malate + NAD+ <=> Oxaloacetate + NADH + H+ (R00342, EC 1.1.1.37). Catalysed by malate dehydrogenase: BJD96_11405.

Phenylalanine biosynthesis, chorismate => phenylpyruvate => phenylalanine (module M00024, partly present)
(1) Chorismate <=> Prephenate (R01715, EC 5.4.99.5). Catalysed by chorismate mutase: BJD96_06155; 3-deoxy-7-phosphoheptulonate synthase / chorismate mutase: BJD96_05695.
(2) Prephenate <=> Phenylpyruvate. Prephenate <=> Phenylpyruvate + H2O + CO2 (R01373, EC 4.2.1.51). Catalysed by prephenate dehydratase: BJD96_04805.
(3) Phenylpyruvate <=> L-Phenylalanine. L-Phenylalanine + 2-Oxoglutarate <=> Phenylpyruvate + L-Glutamate (R00694, EC 2.6.1.9). Catalysed by histidinol-phosphate aminotransferase: BJD96_02510, BJD96_11250.

Further reactions
  Presqualene diphosphate <=> Squalene. Presqualene diphosphate + NADPH + H+ <=> Diphosphate + Squalene + NADP+ (R02872, EC 2.5.1.21). Catalysed by farnesyl-diphosphate farnesyltransferase: BJD96_06085.
  3-Oxo-OPC8-CoA <=> OPC6-CoA. OPC6-CoA + Acetyl-CoA <=> CoA + 3-Oxo-OPC8-CoA (R07891, EC 2.3.1.16). Catalysed by acetyl-CoA acyltransferase: BJD96_13670.
  3-Oxo-OPC6-CoA <=> OPC4-CoA. OPC4-CoA + Acetyl-CoA <=> CoA + 3-Oxo-OPC6-CoA (R07895, EC 2.3.1.16). Catalysed by acetyl-CoA acyltransferase: BJD96_13670.
  3-Oxo-OPC4-CoA <=> (+)-7-Isojasmonic acid CoA. (+)-7-Isojasmonic acid CoA + Acetyl-CoA <=> CoA + 3-Oxo-OPC4-CoA (R07899, EC 2.3.1.16). Catalysed by acetyl-CoA acyltransferase: BJD96_13670.
  (S)-3-Hydroxy-3-methylglutaryl-CoA <=> (R)-Mevalonate. (R)-Mevalonate + CoA + 2 NAD+ <=> (S)-3-Hydroxy-3-methylglutaryl-CoA + 2 NADH + 2 H+ (R02081, EC 1.1.1.88). Catalysed by hydroxymethylglutaryl-CoA reductase: BJD96_02065.
  2-Phosphoglycolate <=> Glycolate. 2-Phosphoglycolate + H2O <=> Glycolate + Orthophosphate (R01334, EC 3.1.3.18). Catalysed by phosphoglycolate phosphatase: BJD96_12100.
  Hydrogen peroxide <=> Oxygen. 2 Hydrogen peroxide <=> Oxygen + 2 H2O (R00009, EC 1.11.1.6). Catalysed by catalase: BJD96_07980, BJD96_13090.
  Glycine <=> L-Serine. 5,10-Methylenetetrahydrofolate + Glycine + H2O <=> Tetrahydrofolate + L-Serine (R00945, EC 2.1.2.1). Catalysed by glycine hydroxymethyltransferase: BJD96_04235.
  Hydroxypyruvate <=> D-Glycerate. D-Glycerate + NAD+ <=> Hydroxypyruvate + NADH + H+ (R01388, EC 1.1.1.26). Catalysed by glyoxylate reductase: BJD96_10210.
  Glycine <=> Ammonia. Glycine + Tetrahydrofolate + NAD+ <=> 5,10-Methylenetetrahydrofolate + Ammonia + CO2 + NADH + H+ (R01221, EC 1.4.1.27). Catalysed by glycine cleavage system P protein (glycine dehydrogenase) subunit 1: BJD96_06670; glycine cleavage system P protein (glycine dehydrogenase) subunit 2: BJD96_06675; dihydrolipoyl dehydrogenase: BJD96_06760, BJD96_09445; glycine cleavage system T protein (aminomethyltransferase): BJD96_06665.
  2-Methoxy-6-all-trans-polyprenyl-1,4-benzoquinol <=> 5-Methoxy-2-methyl-3-(all-trans-polyprenyl)benzene-1,4-diol. S-Adenosyl-L-methionine + 2-Methoxy-6-all-trans-polyprenyl-1,4-benzoquinol <=> S-Adenosyl-L-homocysteine + 5-Methoxy-2-methyl-3-(all-trans-polyprenyl)benzene-1,4-diol (R09737, EC 2.1.1.201). Catalysed by demethylmenaquinone methyltransferase / 2-methoxy-6-polyprenyl-1,4-benzoquinol methylase: BJD96_06945.
  D-Fructose 6-phosphate <=> D-Mannose 6-phosphate. D-Mannose 6-phosphate <=> D-Fructose 6-phosphate (R00772, EC 5.3.1.8). Catalysed by mannose-6-phosphate isomerase: BJD96_01685, BJD96_04070.
  4-(Cytidine 5'-diphospho)-2-C-methyl-D-erythritol <=> 2-Phospho-4-(cytidine 5'-diphospho)-2-C-methyl-D-erythritol. 4-(Cytidine 5'-diphospho)-2-C-methyl-D-erythritol + ATP <=> 2-Phospho-4-(cytidine 5'-diphospho)-2-C-methyl-D-erythritol + ADP (R05634, EC 2.7.1.148). Catalysed by 4-diphosphocytidyl-2-C-methyl-D-erythritol kinase: BJD96_12640.
  Indoleglycerol phosphate <=> Indole. Indoleglycerol phosphate <=> Indole + D-Glyceraldehyde 3-phosphate (R02340, EC 4.2.1.20). Catalysed by tryptophan synthase alpha chain: BJD96_07465; tryptophan synthase beta chain: BJD96_07470.
  L-Methionine <=> S-Adenosyl-L-methionine. Orthophosphate + Diphosphate + S-Adenosyl-L-methionine <=> ATP + L-Methionine + H2O (R00177, EC 2.5.1.6). Catalysed by S-adenosylmethionine synthetase: BJD96_05465.
  2-Dehydropantoate <=> (R)-Pantoate. (R)-Pantoate + NADP+ <=> 2-Dehydropantoate + NADPH + H+ (R02472, EC 1.1.1.169). Catalysed by 2-dehydropantoate 2-reductase: BJD96_01660.
  Fe-coproporphyrin III <=> Heme. Fe-coproporphyrin III + 2 Hydrogen peroxide <=> Heme + 2 CO2 + 4 H2O (R11522, EC 1.3.98.5). Catalysed by hydrogen peroxide-dependent heme synthase: BJD96_11945.
  L-Arogenate <=> L-Phenylalanine. L-Arogenate <=> L-Phenylalanine + H2O + CO2 (R00691, EC 4.2.1.51). Catalysed by prephenate dehydratase: BJD96_04805.
  trans,trans-Farnesyl diphosphate <=> di-trans,poly-cis-Undecaprenyl diphosphate. trans,trans-Farnesyl diphosphate + 8 Isopentenyl diphosphate <=> di-trans,poly-cis-Undecaprenyl diphosphate + 8 Diphosphate (R06447, EC 2.5.1.31). Catalysed by undecaprenyl diphosphate synthase: BJD96_08360.
  trans,trans-Farnesyl diphosphate <=> all-trans-Heptaprenyl diphosphate. trans,trans-Farnesyl diphosphate + 4 Isopentenyl diphosphate <=> all-trans-Heptaprenyl diphosphate + 4 Diphosphate (R09247, EC 2.5.1.30). Catalysed by heptaprenyl diphosphate synthase component 1: BJD96_06940; heptaprenyl diphosphate synthase component 2: BJD96_06950.
  Acyl-carrier protein + Malonyl-CoA <=> Malonyl-[acyl-carrier protein]. Malonyl-CoA + Acyl-carrier protein <=> CoA + Malonyl-[acyl-carrier protein] (R01626, EC 2.3.1.39). Catalysed by [acyl-carrier-protein] S-malonyltransferase: BJD96_08525.
  Acetyl-CoA <=> Malonyl-CoA. ATP + Acetyl-CoA + HCO3- <=> ADP + Orthophosphate + Malonyl-CoA (R00742, EC 6.4.1.2). Catalysed by acetyl-CoA carboxylase, biotin carboxylase subunit: BJD96_06340, BJD96_06715; acetyl-CoA carboxylase carboxyl transferase subunit alpha: BJD96_05895; acetyl-CoA carboxylase carboxyl transferase subunit beta: BJD96_05890; acetyl-CoA carboxylase biotin carboxyl carrier protein: BJD96_06335, BJD96_06710.
  Acetaldehyde <=> Acetate. Acetaldehyde + NAD+ + H2O <=> Acetate + NADH + H+ (R00710, EC 1.2.1.3). Catalysed by aldehyde dehydrogenase (NAD+): BJD96_00475, BJD96_04190, BJD96_07405, BJD96_13970.
  Acetate <=> Acetyl-CoA. ATP + Acetate + CoA <=> AMP + Diphosphate + Acetyl-CoA (R00235, EC 6.2.1.1). Catalysed by acetyl-CoA synthetase: BJD96_05715, BJD96_13280.
